Path2Models BMID000000141872: Arginine and proline metabolism
Organism: Burkholderia sp. YI23
49 reactions and 74 genes.
The model assigns no subsystems; reactions are grouped by the KEGG pathway of their KEGG reaction, so a group may be only a fragment of its pathway. Arrows are two-way because the pipeline did not curate directions.

1. L-Glutamate:ammonia ligase (ADP-forming) (MNXR32767_i), EC 6.3.1.2
   H(+) + L-glutamine zwitterion + ADP + phosphate <=> NH4(+) + ATP + L-glutamate  (intracellular)
   Genes: BYI23_A008850 or BYI23_B002810 or BYI23_D003180

2. L-glutamate:NAD+ oxidoreductase (deaminating) (MNXR32818_i), EC 1.4.1.2, 1.4.1.3, 1.4.1.4
   H2O + NAD(+) + L-glutamate <=> H(+) + NADH(2-) + NH4(+) + 2-oxoglutarate  (intracellular)
   Genes: BYI23_B008520 or BYI23_A003180 or BYI23_A023910 or BYI23_A023920 or BYI23_B009010

3. L-Glutamate:NADP+ oxidoreductase (deaminating) (MNXR33333_i), EC 1.4.1.13, 1.4.1.2, 1.4.1.3, 1.4.1.4
   H2O + NADP(+) + L-glutamate <=> H(+) + NH4(+) + 2-oxoglutarate + NADPH  (intracellular)
   Genes: BYI23_A003180 or BYI23_A023910 or BYI23_A023920 or BYI23_B008520 or BYI23_B009010

4. N2-Acetyl-L-ornithine:2-oxoglutarate aminotransferase (MNXR30610_i), EC 2.6.1.11
   2-oxoglutarate + N(2)-acetyl-L-ornithine zwitterion <=> 2-acetamido-5-oxopentanoate + L-glutamate  (intracellular)
   Genes: BYI23_A005630 or BYI23_A009650

5. N-acetyl-L-glutamate-5-semialdehyde:NADP+ 5-oxidoreductase (phosphrylating) (MNXR571_i), EC 1.2.1.38
   H(+) + N-acetyl-L-gamma-glutamyl phosphate(3-) + NADPH <=> 2-acetamido-5-oxopentanoate + NADP(+) + phosphate  (intracellular)
   Genes: BYI23_A024830 or BYI23_C001190

6. (S)-1-pyrroline-5-carboxylate:NADP+ oxidoreductase (MNXR32829_i), EC 1.5.1.12
   2 H2O + (S)-1-pyrroline-5-carboxylate + NADP(+) <=> H(+) + NADPH + L-glutamate  (intracellular)
   Genes: BYI23_A026430 or BYI23_C008480 or BYI23_C011230

7. (S)-1-pyrroline-5-carboxylate:NAD+ oxidoreductase (MNXR32068_i), EC 1.5.1.-, 1.5.1.12
   2 H2O + (S)-1-pyrroline-5-carboxylate + NAD(+) <=> H(+) + NADH(2-) + L-glutamate  (intracellular)
   Genes: BYI23_A026430 or BYI23_C008480 or BYI23_C011230

8. acetyl-CoA:L-glutamate N-acetyltransferase (MNXR30582_i), EC 2.1.4.1, 2.3.1.1
   H(+) + CoA + N-acetyl-L-glutamate(2-) <=> acetyl-CoA(4-) + L-glutamate  (intracellular)
   Genes: BYI23_A008770 or BYI23_A022760

9. N2-Acetyl-L-ornithine:L-glutamate N-acetyltransferase (MNXR33559_i), EC 2.3.1.35
   L-ornithinium(1+) + N-acetyl-L-glutamate(2-) <=> N(2)-acetyl-L-ornithine zwitterion + L-glutamate  (intracellular)
   Genes: BYI23_A022760 or BYI23_A011970 or BYI23_C004830

10. N2-Acetyl-L-ornithine amidohydrolase (MNXR437_i), EC 3.5.1.14, 3.5.1.16
   H2O + N(2)-acetyl-L-ornithine zwitterion <=> L-ornithinium(1+) + acetate  (intracellular)
   Genes: BYI23_A011970 or BYI23_C004830 or BYI23_A022760

11. L-ornithine ammonia-lyase (cyclizing; L-proline-forming) (MNXR3985_i), EC 4.3.1.12
   L-ornithinium(1+) <=> L-proline + NH4(+)  (intracellular)
   Genes: BYI23_B003700 or BYI23_B003960 or BYI23_C003410 or BYI23_C005280 or BYI23_C005570 or BYI23_C013410

12. Urea amidohydrolase (MNXR5297_i), EC 3.5.1.5
   2 H(+) + urea + H2O <=> CO(2) + 2 NH4(+)  (intracellular)
   Genes: BYI23_A020250 or BYI23_A020260 or BYI23_A020270

13. L-Proline,2-oxoglutarate:oxygen oxidoreductase (4-hydroxylating) (MNXR4440_i), EC 1.14.11.-, 1.14.11.2, 1.14.11.29
   CO(2) + succinate(2-) + trans-4-hydroxy-L-proline zwitterion <=> L-proline + 2-oxoglutarate + dioxygen  (intracellular)
   Genes: BYI23_D000440 or BYI23_D012160

14. L-erythro-4-hydroxyglutamate:2-oxoglutarate aminotransferase (MNXR59766_i), EC 2.6.1.1, 2.6.1.23
   2-oxoglutarate + 4-hydroxy-L-glutamate(1-) <=> L-glutamate + D-4-hydroxy-2-oxoglutarate  (intracellular)
   Genes: BYI23_A001610

15. D-Aspartate:2-oxoglutarate aminotransferase (MNXR59767_i), EC 2.6.1.21
   4-hydroxy-L-glutamate(1-) + oxaloacetate <=> D-4-hydroxy-2-oxoglutarate + D-aspartate(1-)  (intracellular)
   Genes: BYI23_A001610

16. D-4-Hydroxy-2-oxoglutarate glyoxylate-lyase (MNXR56317_i), EC 4.1.1.3, 4.1.2.14, 4.1.3.16
   pyruvate + glyoxylate <=> D-4-hydroxy-2-oxoglutarate  (intracellular)
   Genes: BYI23_A021940

17. N-succinyl-L-glutamate amidohydrolase (MNXR32394_i), EC 3.5.1.96
   succinate(2-) + L-glutamate <=> N-(3-carboxylatopropanoyl)-L-glutamate(3-) + H2O  (intracellular)
   Genes: BYI23_A009700

18. N-succinyl-L-glutamate 5-semialdehyde:NAD+ oxidoreductase (MNXR4831_i), EC 1.2.1.71
   2 H(+) + NADH(2-) + N-(3-carboxylatopropanoyl)-L-glutamate(3-) <=> N-succinyl-L-glutamic 5-semialdehyde(2-) + H2O + NAD(+)  (intracellular)
   Genes: BYI23_A009680

19. L-Proline:NAD+ 5-oxidoreductase (MNXR4062_i), EC 1.5.1.2, 1.5.99.8
   H(+) + H(+) + NADH(2-) + (S)-1-pyrroline-5-carboxylate <=> L-proline + NAD(+)  (intracellular)
   Genes: BYI23_A003680 or BYI23_D006600 or BYI23_A026430

20. trans-4-Hydroxy-L-proline:NAD+ 5-oxidoreductase (MNXR3011_i), EC 1.5.1.12, 1.5.1.2
   H(+) + H(+) + NADH(2-) + 1-pyrroline-3-hydroxy-5-carboxylate <=> NAD(+) + trans-4-hydroxy-L-proline zwitterion  (intracellular)
   Genes: BYI23_A003680 or BYI23_D006600

21. trans-4-Hydroxy-L-proline:NADP+ 5-oxidoreductase (MNXR3012_i), EC 1.5.1.12, 1.5.1.2
   H(+) + H(+) + NADPH + 1-pyrroline-3-hydroxy-5-carboxylate <=> NADP(+) + trans-4-hydroxy-L-proline zwitterion  (intracellular)
   Genes: BYI23_A003680 or BYI23_D006600

22. trans-4-Hydroxy-L-proline 2-epimerase (MNXR5442_i), EC 5.1.1.8
   cis-4-hydroxy-D-proline zwitterion <=> trans-4-hydroxy-L-proline zwitterion  (intracellular)
   Genes: BYI23_B007710 or BYI23_D012930

23. trans-4-Hydroxy-L-proline:(acceptor) oxidoreductase (MNXR59472_i), EC 1.5.-.-, 1.5.1.12, 1.5.99.8
   H(+) + FADH2 + 1-pyrroline-3-hydroxy-5-carboxylate <=> trans-4-hydroxy-L-proline zwitterion + FAD  (intracellular)
   Genes: BYI23_A003680 or BYI23_D006600

24. L-Proline:NADP+ 5-oxidoreductase (MNXR55820_i), EC 1.5.1.2
   2 H(+) + (S)-1-pyrroline-5-carboxylate + NADPH <=> L-proline + NADP(+)  (intracellular)
   Genes: BYI23_A003680 or BYI23_D006600 or BYI23_A026430

25. L-1-Pyrroline-3-hydroxy-5-carboxylate:NADP+ oxidoreductase (MNXR26535_i), EC 1.5.1.12
   2 H2O + NADP(+) + 1-pyrroline-3-hydroxy-5-carboxylate <=> H(+) + 4-hydroxy-L-glutamate(1-) + NADPH  (intracellular)
   Genes: BYI23_A026430 or BYI23_C008480 or BYI23_C011230

26. L-1-Pyrroline-3-hydroxy-5-carboxylate:NAD+ oxidoreductase (MNXR26532_i), EC 1.5.1.-, 1.5.1.12
   2 H2O + NAD(+) + 1-pyrroline-3-hydroxy-5-carboxylate <=> H(+) + NADH(2-) + 4-hydroxy-L-glutamate(1-)  (intracellular)
   Genes: BYI23_A026430 or BYI23_C008480 or BYI23_C011230

27. L-erythro-4-Hydroxyglutamate:NAD+ oxidoreductase (MNXR54919_i), EC 1.5.1.12, 1.5.99.8
   H2O + L-4-hydroxyglutamate semialdehyde + NAD(+) <=> 2 H(+) + NADH(2-) + 4-hydroxy-L-glutamate(1-)  (intracellular)
   Genes: BYI23_A026430 or BYI23_C008480 or BYI23_C011230

28. L-Glutamate 5-semialdehyde:NAD+ oxidoreductase (MNXR32297_i), EC 1.5.1.12
   H2O + L-glutamic 5-semialdehyde zwitterion + NAD(+) <=> 2 H(+) + NADH(2-) + L-glutamate  (intracellular)
   Genes: BYI23_A026430 or BYI23_C008480 or BYI23_C011230

29. ATP:L-glutamate 5-phosphotransferase (MNXR32778_i), EC 2.7.2.11
   ATP + L-glutamate <=> L-gamma-glutamyl phosphate(2-) + ADP  (intracellular)
   Genes: BYI23_A022620

30. L-glutamate-5-semialdehyde:NADP+ 5-oxidoreductase (phosphorylating) (MNXR2454_i), EC 1.2.1.41
   H(+) + L-gamma-glutamyl phosphate(2-) + NADPH <=> L-glutamic 5-semialdehyde zwitterion + NADP(+) + phosphate  (intracellular)
   Genes: BYI23_A021980

31. 4-Aminobutyraldehyde:NAD+ oxidoreductase (MNXR14923_i), EC 1.2.1.3
   H2O + 4-ammoniobutanal + NADP(+) <=> 2 H(+) + 4-aminobutanoate + NADPH  (intracellular)
   Genes: BYI23_A020160 or BYI23_B006940

32. 4-aminobutanal:NAD+ 1-oxidoreductase (MNXR337_i), EC 1.2.1.-, 1.2.1.19, 1.2.1.3
   H2O + 4-ammoniobutanal + NAD(+) <=> 2 H(+) + NADH(2-) + 4-aminobutanoate  (intracellular)
   Genes: BYI23_A020160 or BYI23_B006940

33. N4-Acetylaminobutanal:NAD+ oxidoreductase (MNXR3689_i), EC 1.2.1.3
   2 H(+) + NADH(2-) + 4-acetamidobutanoate <=> 4-acetamidobutanal + H2O + NAD(+)  (intracellular)
   Genes: BYI23_A020160 or BYI23_B006940

34. L-Glutamine amidohydrolase (MNXR32746_i), EC 1.4.1.13, 1.4.7.1, 3.5.1.2, 3.5.1.38, 4.3.3.6, 6.3.5.4, 6.3.5.5
   H2O + L-glutamine zwitterion <=> NH4(+) + L-glutamate  (intracellular)
   Genes: BYI23_A008850 or BYI23_B002810 or BYI23_D003180

35. 4-Guanidinobutanamide amidohydrolase (MNXR55041_i), EC 3.5.1.4
   H2O + 4-guanidiniumylbutanamide(1+) <=> 4-guanidinobutanoic acid zwitterion + NH4(+)  (intracellular)
   Genes: BYI23_A013850 or BYI23_B005900 or BYI23_C000410 or BYI23_C001580 or BYI23_D000510 or BYI23_D008000

36. N2-succinyl-L-arginine iminohydrolase (decarboxylating) (MNXR4763_i), EC 2.6.1.69, 3.5.3.23
   2 H(+) + N(2)-(3-carboxylatopropionyl)-L-arginine(1-) + 2 H2O <=> N(2)-succinyl-L-ornithinate(1-) + CO(2) + 2 NH4(+)  (intracellular)
   Genes: BYI23_A009690

37. L-arginine carboxy-lyase (agmatine-forming) (MNXR778_i), EC 4.1.1.19
   H(+) + L-argininium(1+) <=> CO(2) + agmatinium(2+)  (intracellular)
   Genes: BYI23_A006210

38. Agmatine amidinohydrolase (MNXR558_i), EC 3.5.3.11
   H2O + agmatinium(2+) <=> urea + putrescine  (intracellular)
   Genes: BYI23_A006420 or BYI23_C002210 or BYI23_C004650

39. Creatine amidinohydrolase (MNXR7024_i), EC 3.5.3.3
   H2O + creatine zwitterion <=> urea + sarcosine  (intracellular)
   Genes: BYI23_C008510

40. Urea:carbon-dioxide ligase (ADP-forming) (MNXR5299_i), EC 6.3.4.6
   H(+) + urea-1-carboxylate + ADP + phosphate <=> urea + ATP + bicarbonate  (intracellular)
   Genes: BYI23_C008280

41. Creatinine iminohydrolase (MNXR5481_i), EC 3.5.4.1, 3.5.4.21
   H(+) + creatinine + H2O <=> NH4(+) + N-methylhydantoin  (intracellular)
   Genes: BYI23_A008960

42. N-Methylimidazolidine-2,4-dione amidohydrolase (ATP-hydrolysing) (MNXR6117_i), EC 3.5.2.14
   2 H(+) + N-carbamoylsarcosinate + ADP + phosphate <=> N-methylhydantoin + 2 H2O + ATP  (intracellular)
   Genes: BYI23_A012830 or BYI23_A012840 or BYI23_C001640 or BYI23_C001650 or BYI23_C005210 or BYI23_C005220 or BYI23_C005670 or BYI23_C005680 or BYI23_C007270 or BYI23_C007280 or BYI23_D010820 or BYI23_D010830

43. L-proline:(acceptor) oxidoreductase (MNXR56693_i), EC 1.5.99.8
   H(+) + AH2 + (S)-1-pyrroline-5-carboxylate <=> L-proline + an oxidized electron acceptor  (intracellular)
   Genes: BYI23_A026430 or BYI23_A003680 or BYI23_D006600

44. R00135 (MNXR59113_i), EC 3.4.11.5
   H2O + a peptide <=> L-proline + a peptide  (intracellular)
   Genes: BYI23_B009360

45. N-acetyl-L-citrulline amidohydrolase (MNXR8886_i), EC 3.5.1.16, 3.5.1.-
   H2O + N-acetyl-L-citrullinate <=> L-citrulline zwitterion + acetate  (intracellular)
   Genes: BYI23_A011970 or BYI23_C004830

46. L-Citrulline:L-aspartate ligase (AMP-forming) (MNXR783_i), EC 6.3.4.5
   H(+) + diphosphate(3-) + AMP + (N(omega)-L-arginino)succinate(1-) <=> L-citrulline zwitterion + ATP + L-aspartate(1-)  (intracellular)
   Genes: BYI23_A021370

47. ATP:N-acetyl-L-glutamate 5-phosphotransferase (MNXR382_i), EC 2.7.2.8
   ATP + N-acetyl-L-glutamate(2-) <=> N-acetyl-L-gamma-glutamyl phosphate(3-) + ADP  (intracellular)
   Genes: BYI23_A000510

48. succinyl-CoA:L-arginine N2-succinyltransferase (MNXR879_i), EC 2.3.1.109
   H(+) + CoA + N(2)-(3-carboxylatopropionyl)-L-arginine(1-) <=> L-argininium(1+) + succinyl-CoA(5-)  (intracellular)
   Genes: BYI23_A009660 or BYI23_A009670

49. 2-(Nomega-L-arginino)succinate arginine-lyase (fumarate-forming) (MNXR782_i), EC 4.3.2.1
   L-argininium(1+) + fumarate(2-) <=> (N(omega)-L-arginino)succinate(1-)  (intracellular)
   Genes: BYI23_A006250

Genes: BYI23_A020250, BYI23_A020260, BYI23_A020270, BYI23_A021370, BYI23_A006250, BYI23_B008520, BYI23_A003180, BYI23_A023910, BYI23_A023920, BYI23_B009010, BYI23_A008850, BYI23_B002810, BYI23_D003180, BYI23_A026430, BYI23_C008480, BYI23_C011230, BYI23_C008510, BYI23_A008770, BYI23_A022760, BYI23_A000510, BYI23_A024830, BYI23_C001190, BYI23_A005630, BYI23_A009650, BYI23_A011970, BYI23_C004830, BYI23_A003680, BYI23_D006600, BYI23_B009360, BYI23_D000440, BYI23_D012160, BYI23_A001610, BYI23_A021940, BYI23_A012830, BYI23_A012840, BYI23_C001640, BYI23_C001650, BYI23_C005210, BYI23_C005220, BYI23_C005670, BYI23_C005680, BYI23_C007270, BYI23_C007280, BYI23_D010820, BYI23_D010830, BYI23_A013850, BYI23_B005900, BYI23_C000410, BYI23_C001580, BYI23_D000510, BYI23_D008000, BYI23_A006210, BYI23_A006420, BYI23_C002210, BYI23_C004650, BYI23_A009660, BYI23_A009670, BYI23_A009690, BYI23_A009680, BYI23_A009700, BYI23_A022620, BYI23_A021980, BYI23_A020160, BYI23_B006940, BYI23_C008280, BYI23_B003700, BYI23_B003960, BYI23_C003410, BYI23_C005280, BYI23_C005570, BYI23_C013410, BYI23_B007710, BYI23_D012930, BYI23_A008960